Heme synthesis in Lachnoclostridium nov ERR2230115
Subsystem of AGORA2 Lachnoclostridium nov ERR2230115, a genome-scale metabolic model of Lachnoclostridium nov ERR2230115, version 2.01. It holds 5 reactions and 4 genes.
Reactions are grouped by the subsystem they have in other AGORA2 strains.

- Coproporphyrinogen III + 2 proton + O2 => 2 Carbon dioxide + 2 Water + Protoporphyrinogen IX in the cytoplasm. Coproporphyrinogen Oxidase (O2 Required) (EC 1.3.3.3), encoded by ERR2230115.contigs.RAST.CDS.86.
- L-Glutamate 1-semialdehyde <=> 5-Amino-4-oxopentanoate in the cytoplasm. glutamate-1-semialdehyde aminotransferase (EC 5.4.3.8), encoded by ERR2230115.contigs.RAST.CDS.28.
- 2 5-Amino-4-oxopentanoate => 2 Water + proton + Porphobilinogen in the cytoplasm. Porphobilinogen Synthase (EC 4.2.1.24), encoded by ERR2230115.contigs.RAST.CDS.27.
- Water + 4 Porphobilinogen => Hydroxymethylbilane + 4 Ammonium in the cytoplasm. Hydroxymethylbilane Synthase (EC 2.5.1.61, 4.3.1.8), encoded by ERR2230115.contigs.RAST.CDS.1708.
- Hydroxymethylbilane => Water + Uroporphyrinogen III in the cytoplasm. Uroporphyrinogen-Iii Synthase (EC 4.2.1.75), no gene assigned.